Organism: Saccharomyces cerevisiae
Category: Metabolic

Summary:
The biosynthesis of cardiolipin (CL) begins in the endoplasmic reticulum. Glycerone phosphate interacts with an NADPH resulting in the release of NADP and glycerol 3-phosphate. Glycerol 3-phosphate reacts with glycerol-3-phosphate O-acyltransferase resulting in the release of 1-acyl-sn-glycerol 3-phosphate (lysophosphatidic acid or LysoPA). The resulting compound reacts with an acyl-CoA via lysophosphatidate acyltransferase, resulting in the release of a phosphatidic acid (PA or 1,2-diacyl-sn-glycerol 3-phosphate). Phosphatidic acid is transported to the mitochondrial outer membrane. Once in, it gets transported into the mitochondrial inner membrane. The phosphatidic acid reacts with cytidine triphosphate through a phosphatidate cytidyltransferase resulting in the release of a CDP-diacylglycerol (CDP-DG). The resulting compound reacts with a glycerol 3-phosphate through a CDP-diacylglycerol-glycerol-3-phosphate 3-phosphatidyltransferase resulting in the release of cytidine monophosphate and phosphatidylglycerophosphate (PGP). PGP reacts with phosphatidylglycerophosphatase GEP4 resulting in the release of phosphatidylglycerol (PG). PG reacts with a CDP-DG through a cardiolipin synthase resulting in the release of CL and cytidine monophosphate. Cardiolipin remodelling begins with the removal of an acyl chain to form 1-monolysocardiolipin (1-MLCL) via the lipase Cld1p. This is followed by the enzyme Taz1p transferring an acyl chain from a phospholipid (e.g. phosphatidylcholine) to reform cardiolipin.

Reactions and transport:
1. Hydrogen Ion + Glycerone phosphate + NADPH => NADP + Glycerol 3-phosphate
2. (2E)-Hexadecenoyl-CoA + Glycerol 3-phosphate => Coenzyme A + 1-palmitoylglycerol 3-phosphate; catalyst: Glycerol-3-phosphate O-acyltransferase (GPT2, SCT1)
3. Palmityl-CoA + 1-palmitoylglycerol 3-phosphate => Coenzyme A + PA(12:0/12:0); catalyst: oleoyl-CoA: lysophosphatidate acyltransferase (LOA1, ALE1, TGL4, SLC1, TGL5)
4. Transport: PA(12:0/12:0) [Endoplasmic Reticulum] => PA(12:0/12:0) [Mitochondrial Outer Membrane]; transporter: ERMES COMPLEX (MMM1, MDM12, MDM10, MDM34)
5. Transport: PA(12:0/12:0) [Mitochondrial Outer Membrane] => PA(12:0/12:0) [Inner Membrane]; transporter: Ups1/Mdm35p heterodimer (UPS1, MDM35)
6. Cytidine triphosphate + Hydrogen Ion + PA(12:0/12:0) => CDP-DG(12:0/12:0) + Pyrophosphate; catalyst: Phosphatidate cytidylyltransferase (CDS1, TAM41); EC 2.7.7.41
7. CDP-DG(12:0/12:0) + Glycerol 3-phosphate => Cytidine monophosphate + PGP(12:0/12:0) + Hydrogen Ion; catalyst: CDP-diacylglycerol--glycerol-3-phosphate 3-phosphatidyltransferase (PGS1); EC 2.7.8.5
8. Water + PGP(12:0/12:0) => PG(12:0/12:0) + Phosphate; catalyst: Phosphatidylglycerophosphatase GEP4, mitochondrial (GEP4); EC 3.1.3.27
9. PG(12:0/12:0) + CDP-DG(14:1(9Z)/22:1(9Z)) => Cytidine monophosphate + CL(12:0/12:0/14:1(9Z)/22:1(9Z)) + Hydrogen Ion; catalyst: Cardiolipin synthase (CMP-forming) (CRD1); EC 2.7.8.41
10. CL(12:0/12:0/14:1(9Z)/22:1(9Z)) => CL(12:0/12:0/14:1(9Z)/22:1(9Z)) (the change is not specified)
11. CL(12:0/12:0/14:1(9Z)/22:1(9Z)) => 1-MLCL(0:0/12:0/12:0/14:1(9Z)); catalyst: lipase Cldp1 (CENPK1137D_3078)
12. 1-MLCL(0:0/12:0/12:0/14:1(9Z)) => 2-MLCL(12:0/12:0/14:1(9Z)/0:0)
13. 2-MLCL(12:0/12:0/14:1(9Z)/0:0) => 2-MLCL(12:0/12:0/14:1(9Z)/0:0) (the change is not specified)
14. 2-MLCL(12:0/12:0/14:1(9Z)/0:0) => CL(12:0/12:0/14:1(9Z)/22:1(9Z)); catalyst: transacylase Taz1p (CENPK1137D_1833)

Proteins:
Glycerol-3-phosphate O-acyltransferase 2 (GPT2, P36148); Glycerol-3-phosphate O-acyltransferase 1 (SCT1, P32784); acyl-CoA:lyso-phospholipid acyltransferase (ALE1, Q08548); Probable 1-acyl-sn-glycerol-3-phosphate acyltransferase (SLC1, P33333); Lipase 4 (TGL4, P36165); Lysophosphatidic acid:oleoyl-CoA acyltransferase 1 (LOA1, Q06508); Lipase 5 (TGL5, Q12043); CDP-diacylglycerol--glycerol-3-phosphate 3-phosphatidyltransferase (PGS1, P25578); Phosphatidate cytidylyltransferase, mitochondrial (TAM41, P53230); Phosphatidylglycerophosphatase GEP4, mitochondrial (GEP4, P38812); Protein UPS1, mitochondrial (UPS1, Q05776); Mitochondrial distribution and morphology protein 34 (MDM34, P53083); Phosphatidate cytidylyltransferase (CDS1, P38221); Mitochondrial distribution and morphology protein 35 (MDM35, O60200); Maintenance of mitochondrial morphology protein 1 (MMM1, P41800); Mitochondrial distribution and morphology protein 10 (MDM10, P18409); Mitochondrial distribution and morphology protein 12 (MDM12, Q92328); Cardiolipin synthase (CMP-forming) (CRD1, Q07560); lipase Cldp1 (CENPK1137D_3078, N1P9W4); transacylase Taz1p (CENPK1137D_1833, N1NWI7)

Metabolites:
(2E)-Hexadecenoyl-CoA; 1-MLCL(0:0/12:0/12:0/14:1(9Z)); 1-palmitoylglycerol 3-phosphate; 2-MLCL(12:0/12:0/14:1(9Z)/0:0); CDP-DG(12:0/12:0); CDP-DG(14:1(9Z)/22:1(9Z)); CL(12:0/12:0/14:1(9Z)/22:1(9Z)); Coenzyme A; Cytidine monophosphate; Cytidine triphosphate; Glycerol 3-phosphate; Glycerone phosphate; Hydrogen Ion; NADP; NADPH; PA(12:0/12:0); PG(12:0/12:0); PGP(12:0/12:0); Palmityl-CoA; Phosphate; Pyrophosphate; Water

Pathway: Cardiolipin Biosynthesis CL(12:0/12:0/14:1(9Z)/22:1(9Z)) (SMP0005117, PW005915)